One subsystem of Path2Models BMID000000141532, a genome-scale metabolic model of Coxiella burnetii (strain Dugway 5J108-111): 1 reaction and 1 gene.
The model assigns no subsystems; reactions are grouped by the KEGG pathway of their KEGG reaction, so a group may be only a fragment of its pathway. Arrows are two-way because the pipeline did not curate directions.

- Dimethylallyl diphosphate + polynucleotide <=> diphosphate(3-) + tRNA containing 6-isopentenyladenosine in the intracellular. delta2-isopentenyl-diphosphate:tRNA isopentenyltransferase (EC 2.5.1.75, 2.5.1.8), encoded by CBUD_1185.

Subsystem: Zeatin biosynthesis